A KEGG organism pathway
Organism: Streptococcus sanguinis (Prokaryotes > Bacteria > Bacilli > Streptococcus)
Derived from the reference map by orthology, which does not show that the pathway is active here.

Reaction sequence 1:
1) Pyruvate => (S)-2-Acetolactate. (S)-2-Acetolactate + CO2 <=> 2 Pyruvate (R00226, EC 2.2.1.6). Catalysed by acetolactate synthase I/II/III large subunit: ilvB (SSA_1970); acetolactate synthase I/III small subunit: ilvN (SSA_1969).
2) (S)-2-Acetolactate <=> 3-Hydroxy-3-methyl-2-oxobutanoic acid (R05071, EC 1.1.1.86). Catalysed by ketol-acid reductoisomerase: ilvC (SSA_1968).
3) 3-Hydroxy-3-methyl-2-oxobutanoic acid => (R)-2,3-Dihydroxy-3-methylbutanoate. (R)-2,3-Dihydroxy-3-methylbutanoate + NADP+ <=> 3-Hydroxy-3-methyl-2-oxobutanoic acid + NADPH + H+ (R04440, EC 1.1.1.86). Catalysed by ketol-acid reductoisomerase: ilvC.
  Alternative to steps 2-3: (S)-2-Acetolactate => (R)-2,3-Dihydroxy-3-methylbutanoate. (R)-2,3-Dihydroxy-3-methylbutanoate + NADP+ <=> (S)-2-Acetolactate + NADPH + H+ (R04439, EC 1.1.1.86). Catalysed by ketol-acid reductoisomerase: ilvC.
4) (R)-2,3-Dihydroxy-3-methylbutanoate => 3-Methyl-2-oxobutanoic acid. (R)-2,3-Dihydroxy-3-methylbutanoate <=> 3-Methyl-2-oxobutanoic acid + H2O (R04441, EC 4.2.1.9). Catalysed by dihydroxy-acid dehydratase: ilvD (SSA_2286).
5) 3-Methyl-2-oxobutanoic acid <=> L-Valine. L-Valine + 2-Oxoglutarate <=> 3-Methyl-2-oxobutanoic acid + L-Glutamate (R01214, EC 2.6.1.42). Catalysed by branched-chain amino acid aminotransferase: ilvE (SSA_1225).
6) New starting compound: 2-Oxobutanoate => (S)-2-Aceto-2-hydroxybutanoate. Pyruvate + 2-Oxobutanoate <=> (S)-2-Aceto-2-hydroxybutanoate + CO2 (R08648, EC 2.2.1.6). Catalysed by acetolactate synthase I/II/III large subunit: ilvB; acetolactate synthase I/III small subunit: ilvN.
7) (S)-2-Aceto-2-hydroxybutanoate <=> (R)-3-Hydroxy-3-methyl-2-oxopentanoate (R05069, EC 1.1.1.86). Catalysed by ketol-acid reductoisomerase: ilvC.
8) (R)-3-Hydroxy-3-methyl-2-oxopentanoate => (R)-2,3-Dihydroxy-3-methylpentanoate. (R)-2,3-Dihydroxy-3-methylpentanoate + NADP+ <=> (R)-3-Hydroxy-3-methyl-2-oxopentanoate + NADPH + H+ (R05068, EC 1.1.1.86). Catalysed by ketol-acid reductoisomerase: ilvC.
9) (R)-2,3-Dihydroxy-3-methylpentanoate => (S)-3-Methyl-2-oxopentanoic acid. (R)-2,3-Dihydroxy-3-methylpentanoate <=> (S)-3-Methyl-2-oxopentanoic acid + H2O (R05070, EC 4.2.1.9). Catalysed by dihydroxy-acid dehydratase: ilvD.
10) (S)-3-Methyl-2-oxopentanoic acid <=> L-Isoleucine. L-Isoleucine + 2-Oxoglutarate <=> (S)-3-Methyl-2-oxopentanoic acid + L-Glutamate (R02199, EC 2.6.1.42). Catalysed by branched-chain amino acid aminotransferase: ilvE.

Reaction sequence 2:
1) Oxaloacetate + Acetyl-CoA => Citrate. Citrate + CoA <=> Acetyl-CoA + H2O + Oxaloacetate (R00351, EC 2.3.3.1, 2.3.3.5). Catalysed by citrate synthase: SSA_0703.
2) Citrate => Isocitrate. Citrate <=> cis-Aconitate + H2O (R01325, EC 4.2.1.3). Catalysed by aconitate hydratase: citB (SSA_0702). Then: Isocitrate <=> cis-Aconitate + H2O (R01900, EC 4.2.1.3). Catalysed by aconitate hydratase: citB. Alternatively: Citrate <=> Isocitrate (R01324, EC 4.2.1.3). Catalysed by aconitate hydratase: citB.
3) Isocitrate => 2-Oxoglutarate. Isocitrate + NADP+ <=> Oxalosuccinate + NADPH + H+ (R01899, EC 1.1.1.42). Catalysed by isocitrate dehydrogenase: SSA_0704. Then: Oxalosuccinate <=> 2-Oxoglutarate + CO2 (R00268, EC 1.1.1.42). Catalysed by isocitrate dehydrogenase: SSA_0704. Alternatively: Isocitrate + NADP+ <=> 2-Oxoglutarate + CO2 + NADPH + H+ (R00267, EC 1.1.1.42). Catalysed by isocitrate dehydrogenase: SSA_0704.

Reaction sequence 3:
1) L-Glutamate => N-Acetyl-L-glutamate. Acetyl-CoA + L-Glutamate <=> CoA + N-Acetyl-L-glutamate (R00259, EC 2.3.1.1). Catalysed by glutamate N-acetyltransferase / amino-acid N-acetyltransferase: argJ (SSA_0758).
2) N-Acetyl-L-glutamate => N-Acetyl-L-glutamate 5-phosphate. ATP + N-Acetyl-L-glutamate <=> ADP + N-Acetyl-L-glutamate 5-phosphate (R02649, EC 2.7.2.8). Catalysed by acetylglutamate kinase: argB (SSA_0759).
3) N-Acetyl-L-glutamate 5-phosphate => N-Acetyl-L-glutamate 5-semialdehyde. N-Acetyl-L-glutamate 5-semialdehyde + Orthophosphate + NADP+ <=> N-Acetyl-L-glutamate 5-phosphate + NADPH + H+ (R03443, EC 1.2.1.38). Catalysed by N-acetyl-gamma-glutamyl-phosphate reductase: argC (SSA_0757).
4) N-Acetyl-L-glutamate 5-semialdehyde => N-Acetylornithine. N-Acetylornithine + 2-Oxoglutarate <=> N-Acetyl-L-glutamate 5-semialdehyde + L-Glutamate (R02283, EC 2.6.1.11). Catalysed by acetylornithine/N-succinyldiaminopimelate aminotransferase: SSA_0760.
5) N-Acetylornithine => L-Ornithine. N-Acetylornithine + L-Glutamate <=> L-Ornithine + N-Acetyl-L-glutamate (R02282, EC 2.3.1.35). Catalysed by glutamate N-acetyltransferase / amino-acid N-acetyltransferase: argJ.

Reaction sequence 4:
1) 3-Methyl-2-oxobutanoic acid + Acetyl-CoA => alpha-Isopropylmalate. alpha-Isopropylmalate + CoA <=> Acetyl-CoA + 3-Methyl-2-oxobutanoic acid + H2O (R01213, EC 2.3.3.13). Catalysed by 2-isopropylmalate synthase: leuA (SSA_0975).
2) alpha-Isopropylmalate => (2R,3S)-3-Isopropylmalate. alpha-Isopropylmalate <=> 2-Isopropylmaleate + H2O (R03968, EC 4.2.1.33). Catalysed by 3-isopropylmalate/(R)-2-methylmalate dehydratase large subunit: leuC (SSA_0980); 3-isopropylmalate/(R)-2-methylmalate dehydratase small subunit: leuD (SSA_0981). Then: (2R,3S)-3-Isopropylmalate <=> 2-Isopropylmaleate + H2O (R04001, EC 4.2.1.33). Catalysed by 3-isopropylmalate/(R)-2-methylmalate dehydratase large subunit: leuC; 3-isopropylmalate/(R)-2-methylmalate dehydratase small subunit: leuD.
3) (2R,3S)-3-Isopropylmalate => 4-Methyl-2-oxopentanoate. (2R,3S)-3-Isopropylmalate + NAD+ <=> (2S)-2-Isopropyl-3-oxosuccinate + NADH + H+ (R04426, EC 1.1.1.85). Catalysed by 3-isopropylmalate dehydrogenase: leuB (SSA_0977). Then: 4-Methyl-2-oxopentanoate + CO2 <=> (2S)-2-Isopropyl-3-oxosuccinate (R01652). Non-enzymatic.

Reaction sequence 5 (genes listed for only part of it):
1) Pyruvate => (R)-2-Methylmalate. Reaction R07399. No gene is listed for this step.
2) (R)-2-Methylmalate => 2-Methylmaleate. (R)-2-Methylmalate <=> 2-Methylmaleate + H2O (R03896, EC 4.2.1.35). Catalysed by 3-isopropylmalate/(R)-2-methylmalate dehydratase large subunit: leuC; 3-isopropylmalate/(R)-2-methylmalate dehydratase small subunit: leuD.
3) 2-Methylmaleate => D-erythro-3-Methylmalate. 2-Methylmaleate + H2O <=> D-erythro-3-Methylmalate (R03898, EC 4.2.1.35). Catalysed by 3-isopropylmalate/(R)-2-methylmalate dehydratase large subunit: leuC; 3-isopropylmalate/(R)-2-methylmalate dehydratase small subunit: leuD.
4) D-erythro-3-Methylmalate => 2-Oxobutanoate. 2-Oxobutanoate + CO2 + NADH + H+ <=> D-erythro-3-Methylmalate + NAD+ (R00994, EC 1.1.1.85). Catalysed by 3-isopropylmalate dehydrogenase: leuB.

Further reactions:
  L-Aspartate => 4-Phospho-L-aspartate. ATP + L-Aspartate <=> ADP + 4-Phospho-L-aspartate (R00480, EC 2.7.2.4). Catalysed by aspartate kinase: lysC (SSA_1943).
  4-Phospho-L-aspartate => L-Aspartate 4-semialdehyde. L-Aspartate 4-semialdehyde + Orthophosphate + NADP+ <=> 4-Phospho-L-aspartate + NADPH + H+ (R02291, EC 1.2.1.11). Catalysed by aspartate-semialdehyde dehydrogenase: asd (SSA_1194).
  2-Oxoglutarate <=> L-Glutamate. L-Alanine + 2-Oxoglutarate <=> Pyruvate + L-Glutamate (R00258, EC 2.6.1.2). Catalysed by alanine-synthesizing transaminase: SSA_0564.
  2-Oxoglutarate => Succinyl-CoA. 2-Oxoglutarate + CoA + NAD+ <=> Succinyl-CoA + CO2 + NADH + H+ (R08549, EC 1.2.1.105). Catalysed by dihydrolipoyl dehydrogenase: pdhD (SSA_1137), acoL (SSA_1174).
  2-Oxoadipate => Glutaryl-CoA. 2-Oxoadipate + CoA + NAD+ <=> Glutaryl-CoA + CO2 + NADH + H+ (R01933, EC 1.2.1.-). Catalysed by dihydrolipoyl dehydrogenase: pdhD, acoL.
  Pyruvate => Acetyl-CoA. Pyruvate + CoA + NAD+ <=> Acetyl-CoA + CO2 + NADH + H+ (R00209, EC 1.2.1.104). Catalysed by pyruvate dehydrogenase E1 component subunit alpha: acoA (SSA_1178); pyruvate dehydrogenase E1 component subunit beta: acoB (SSA_1176); dihydrolipoyl dehydrogenase: pdhD, acoL; pyruvate dehydrogenase E2 component (dihydrolipoyllysine-residue acetyltransferase): pdhC (SSA_1140), acoC (SSA_1175).
  (S)-2-Acetolactate => (R)-Acetoin. (S)-2-Acetolactate <=> (R)-Acetoin + CO2 (R02948, EC 4.1.1.5). Catalysed by acetolactate decarboxylase: aldB (SSA_0901).
  3-Methyl-2-oxobutanoic acid => 2-Methylpropanoyl-CoA. 3-Methyl-2-oxobutanoic acid + CoA + NAD+ <=> 2-Methylpropanoyl-CoA + CO2 + NADH + H+ (R01210, EC 1.2.1.25). Catalysed by dihydrolipoyl dehydrogenase: pdhD, acoL.
  2-Oxobutanoate <=> (S)-2-Aminobutanoate. (S)-2-Aminobutanoate + 2-Oxoglutarate <=> 2-Oxobutanoate + L-Glutamate (R10991, EC 2.6.1.42). Catalysed by branched-chain amino acid aminotransferase: ilvE.
  (S)-3-Methyl-2-oxopentanoic acid => (S)-2-Methylbutanoyl-CoA. (S)-3-Methyl-2-oxopentanoic acid + CoA + NAD+ <=> (S)-2-Methylbutanoyl-CoA + CO2 + NADH + H+ (R03171, EC 1.2.1.25). Catalysed by dihydrolipoyl dehydrogenase: pdhD, acoL.
  alpha-Isopropylmalate => (2R,3S)-3-Isopropylmalate. (2R,3S)-3-Isopropylmalate <=> alpha-Isopropylmalate (R10170, EC 4.2.1.33). Catalysed by 3-isopropylmalate/(R)-2-methylmalate dehydratase large subunit: leuC; 3-isopropylmalate/(R)-2-methylmalate dehydratase small subunit: leuD.
  (2R,3S)-3-Isopropylmalate => 4-Methyl-2-oxopentanoate. (2R,3S)-3-Isopropylmalate + NAD+ <=> 4-Methyl-2-oxopentanoate + CO2 + NADH + H+ (R10052, EC 1.1.1.85). Catalysed by 3-isopropylmalate dehydrogenase: leuB.
  4-Methyl-2-oxopentanoate <=> L-Leucine. L-Leucine + 2-Oxoglutarate <=> 4-Methyl-2-oxopentanoate + L-Glutamate (R01090, EC 2.6.1.42). Catalysed by branched-chain amino acid aminotransferase: ilvE.
  4-Methyl-2-oxopentanoate => 3-Methylbutanoyl-CoA. 4-Methyl-2-oxopentanoate + CoA + NAD+ <=> 3-Methylbutanoyl-CoA + CO2 + NADH + H+ (R01651, EC 1.2.1.25). Catalysed by dihydrolipoyl dehydrogenase: pdhD, acoL.
  2-(2'-Methylthio)ethylmalic acid <=> 3-(2'-Methylthio)ethylmalic acid (R08620, EC 4.2.1.170). Catalysed by 3-isopropylmalate/(R)-2-methylmalate dehydratase large subunit: leuC.
  Links 2-Oxo-5-methylthiopentanoic acid and Homomethionine. 2-Oxo-5-methylthiopentanoic acid + L-Amino acid <=> Homomethionine + 2-Oxo acid (R08622, EC 2.6.1.-). Catalysed by branched-chain amino acid aminotransferase: ilvE.
  2-(3'-Methylthio)propylmalic acid <=> 3-(3'-Methylthio)propylmalic acid (R08624, EC 4.2.1.170). Catalysed by 3-isopropylmalate/(R)-2-methylmalate dehydratase large subunit: leuC.
  Links 2-Oxo-6-methylthiohexanoic acid and Dihomomethionine. 2-Oxo-6-methylthiohexanoic acid + L-Amino acid <=> Dihomomethionine + 2-Oxo acid (R08626, EC 2.6.1.-). Catalysed by branched-chain amino acid aminotransferase: ilvE.
  2-(4'-Methylthio)butylmalic acid <=> 3-(4'-Methylthio)butylmalic acid (R08628, EC 4.2.1.170). Catalysed by 3-isopropylmalate/(R)-2-methylmalate dehydratase large subunit: leuC.
  2-(5'-Methylthio)pentylmalic acid <=> 3-(5'-Methylthio)pentylmalic acid (R08634, EC 4.2.1.170). Catalysed by 3-isopropylmalate/(R)-2-methylmalate dehydratase large subunit: leuC.
  2-(6'-Methylthio)hexylmalic acid <=> 3-(6'-Methylthio)hexylmalic acid (R08641, EC 4.2.1.170). Catalysed by 3-isopropylmalate/(R)-2-methylmalate dehydratase large subunit: leuC.
  2-(7'-Methylthio)heptylmalic acid <=> 3-(7'-Methylthio)heptylmalic acid (R08645, EC 4.2.1.170). Catalysed by 3-isopropylmalate/(R)-2-methylmalate dehydratase large subunit: leuC.

The pathway described above: 2-Oxocarboxylic acid metabolism - Streptococcus sanguinis
KEGG pathway ssa01210
Class: Pathway map

2-Oxocarboxylic acids, also called 2-oxo acids and alpha-keto acids, are the most elementary set of metabolites that includes pyruvate (2-oxopropanoate), 2-oxobutanoate, oxaloacetate (2-oxosuccinate) and 2-oxoglutarate. This diagram illustrates the architecture of chain extension and modification reaction modules for 2-oxocarboxylic acids. The chain extension module RM001 is a tricarboxylic pathway where acetyl-CoA derived carbon is used to extend the chain length by one. The chain modification modules RM002 (including RM032) and RM033, together with a reductive amination step (RC00006 or RC00036), generate basic and branched-chain amino acids, respectively. The modification module RM030 is used in the biosynthesis of glucosinolates, a class of plant secondary metabolites, for conversion to oxime followed by addition of thio-glucose moiety. Furthermore, the chain extension from 2-oxoadipate to 2-oxosuberate is followed by coenzyme B biosynthesis in methonogenic archaea.

Modules complete in this genome:
  Valine/isoleucine biosynthesis, pyruvate => valine / 2-oxobutanoate => isoleucine (M00019)
  Ornithine biosynthesis, glutamate => ornithine (M00028)
  Citrate cycle, first carbon oxidation, oxaloacetate => 2-oxoglutarate (M00010)
  Leucine biosynthesis, 2-oxoisovalerate => 2-oxoisocaproate (M00432)
  Pyruvate oxidation, pyruvate => acetyl-CoA (M00307)

Related pathways:
  Citrate cycle (TCA cycle); Arginine biosynthesis; Alanine, aspartate and glutamate metabolism; Glycine, serine and threonine metabolism; Cysteine and methionine metabolism; Valine, leucine and isoleucine biosynthesis; Lysine biosynthesis; Lysine degradation; Pyruvate metabolism; Propanoate metabolism; Methane metabolism
